AGORA2 Escherichia coli O111 H11 str CVM9534: Glutamate metabolism
Organism: Escherichia coli O111 H11 str CVM9534
11 reactions and 15 genes.

reaction | equation | compartment | EC | gene rule | PMID
glutamate racemase | D-Glutamate <-> L-glutamate | cytosol | 5.1.1.3 | 1165946.3.2014.peg | -
4-aminobutyrate transaminase | 4-Aminobutanoate + 2-Oxoglutarate <-> L-glutamate + Succinic semialdehyde | cytosol | 2.6.1.19 | BE43_RS16915 or BE43_RS05665 | -
L-Alanine Transaminase | 2-Oxoglutarate + L-alanine <-> L-glutamate + Pyruvate | cytosol | 2.6.1.2 | 1165946.3.2707.peg | -
Glutamine Synthetase | ATP + L-glutamate + Ammonium -> ADP + L-glutamine + H+ + phosphate | cytosol | 6.3.1.2 | 1165946.3.3298_18.peg | -
glutaminase | L-glutamine + H2O -> L-glutamate + Ammonium | cytosol | 1.4.1.13, 1.4.7.1, 3.5.1.2, 3.5.1.38, 4.3.3.6, 6.3.4.2, 6.3.5.2, 6.3.5.4, 6.3.5.5 | 1165946.3.2914.peg or 1165946.3.710.peg | -
Glutamate Decarboxylase | L-glutamate + H+ -> 4-Aminobutanoate + CO2 | cytosol | 4.1.1.15 | BE43_RS21420 | -
glutamate dehydrogenase (NADP) | L-glutamate + H2O + NADP+ <-> 2-Oxoglutarate + H+ + NADPH + Ammonium | cytosol | 1.4.1.4 | 1165946.3.2162_8.peg | -
L-Glutamate:NADP+ oxidoreductase (transaminating) | 2 L-glutamate + NADP+ <-> 2-Oxoglutarate + L-glutamine + H+ + NADPH | cytosol | 1.4.1.13 | (BE43_RS03940 or BE43_RS25095) and BE43_RS03935 | -
glutamate synthase (NADH2) | 2-Oxoglutarate + L-glutamine + H+ + NADH -> 2 L-glutamate + NAD+ | cytosol | 1.4.1.13 | 1165946.3.750_1.peg or 1165946.3.751_2.peg | -
1-pyrroline-5-carboxylate dehydrogenase | 1-Pyrroline-5-carboxylate + 2 H2O + NAD+ -> L-glutamate + H+ + NADH | cytosol | 1.5.1.12 | BE43_RS15060 | -
1-pyrroline-5-carboxylate dehydrogenase | L-Glutamate 5-semialdehyde + H2O + NAD+ -> L-glutamate + 2 H+ + NADH | cytosol | 1.5.1.12 | BE43_RS15060 | -